AGORA2 Vibrio parahaemolyticus AQ3810: Biotin metabolism
Organism: Vibrio parahaemolyticus AQ3810
9 reactions and 15 genes.

reaction | equation | compartment | EC | gene rule | PMID
AOXSr: 8-amino-7-oxononanoate synthase | L-alanine + H+ + Pimeloyl-CoA ⇌ 8-Amino-7-oxononanoate + CO2 + CoA | cytosol | 2.3.1.47 | D030_RS05485 or WP_005460056.1 | -
AMAOTr: adenosylmethionine-8-amino-7-oxononanoate transaminase | 8-Amino-7-oxononanoate + S-Adenosyl-L-methionine ⇌ S-Adenosyl-4-methylthio-2-oxobutanoate + 7,8-Diaminononanoate | cytosol | 2.6.1.62 | D030_RS24080 or D030_RS05475 | -
DBTS: dethiobiotin synthase | ATP + CO2 + 7,8-Diaminononanoate → ADP + Dethiobiotin + 3 H+ + phosphate | cytosol | 6.3.3.3 | D030_RS05495 | -
BTS4: Biotin synthase | S-Adenosyl-L-methionine + Dethiobiotin + Sulfur → Biotin + 5-Deoxyadenosine + H+ + L-methionine | cytosol | 2.8.1.6 | D030_RS05480 or WP_005460014.1 | -
BAAH: Biotin-amide amidohydrolase | Biotin amide + H2O ⇌ Biotin + Ammonium | cytosol | - | WP_005465145.1 or D030_RS13050 or D030_RS11600 | -
BSORx: Biotin sulfoxide reductase | d-biotin d-sulfoxide + H+ + NADH → Biotin + H2O + NAD+ | cytosol | 1.-.-.- | D030_RS14530 | -
BSORy: Biotin sulfoxide reductase | d-biotin d-sulfoxide + H+ + NADPH → Biotin + H2O + NADP+ | cytosol | 1.-.-.- | D030_RS14530 | -
BTNCLi: biotin-carboxyl-carrier-protein:carbon-dioxide ligase (ADP-forming) | Holocarboxylase (biotin covalent bound to Lys residue of apoC) + ATP + Bicarbonate → ADP + Carboxybiotin-carboxyl-carrier protein + H+ + phosphate | cytosol | - | (D030_RS08470 and unknown gene and D030_RS08465 and D030_RS15360) or WP_005461432.1 | -
BTND1: Biotinidase (Biotin) | Biocytin + H2O → Biotin + L-lysine | cytosol | 3.5.1.12 | D030_RS13050 or D030_RS11600 or WP_005465145.1 | -

Genes: D030_RS24080, D030_RS05475, D030_RS05485, WP_005460056.1, WP_005465145.1, D030_RS13050, D030_RS11600, D030_RS14530, D030_RS08470, D030_RS08465, D030_RS15360, WP_005461432.1, D030_RS05480, WP_005460014.1, D030_RS05495